Cardiolipin Biosynthesis CL(15:0/16:1(9Z)/18:2(9Z,12Z)/20:0) (SMP0097904, PW098927)

Organism: Drosophila melanogaster
Category: Metabolite Pathway / Metabolic

Steps
1. NADH + Dihydroxyacetone phosphate + Hydrogen Ion => NAD + Glycerol 3-phosphate; catalyst: Glycerol-3-phosphate dehydrogenase [NAD(+)], cytoplasmic (Gpdh)
2. Pentadecanoyl-CoA + Glycerol 3-phosphate => Coenzyme A + LPA(15:0/0:0); catalyst: BcDNA.GH07066 (mino)
3. LPA(15:0/0:0) + Palmitoleyl-CoA => Coenzyme A + PA(15:0/16:1(9Z)); catalyst: 1-acyl-sn-glycerol-3-phosphate acyltransferase (Agpat1)
4. Transport: PA(15:0/16:1(9Z)) [Mitochondrial Outer Membrane] => PA(15:0/16:1(9Z)) [Mitochondrial Inner Membrane]
5. Cytidine triphosphate + PA(15:0/16:1(9Z)) => CDP-DG(15:0/16:1(9Z)) + Pyrophosphate; catalyst: Phosphatidate cytidylyltransferase (CdsA-RA); EC 2.7.7.41
6. CDP-DG(15:0/16:1(9Z)) + Glycerol 3-phosphate => Cytidine monophosphate + PGP(15:0/16:1(9Z)); catalyst: CDP-diacylglycerol--glycerol-3-phosphate 3-phosphatidyltransferase (PL D); EC 2.7.8.5
7. Water + PGP(15:0/16:1(9Z)) => PG(15:0/16:1(9Z)) + Phosphate; catalyst: Phosphatidylglycerophosphatase and protein-tyrosine phosphatase 1 (PTPMT1)
8. PG(15:0/16:1(9Z)) + CDP-DG(18:2(9Z,12Z)/20:0) => Cytidine monophosphate + CL(15:0/16:1(9Z)/18:2(9Z,12Z)/20:0); catalyst: Probable cardiolipin synthase (CMP-forming) (CLS)

Linked pathways
Glycolysis via Dihydroxyacetone phosphate

Proteins
Phosphatidate cytidylyltransferase (CdsA-RA, B6IDT4); BcDNA.GH07066 (mino, Q9Y137); 1-acyl-sn-glycerol-3-phosphate acyltransferase (Agpat1, Q9VYJ4); Glycerol-3-phosphate dehydrogenase [NAD(+)], cytoplasmic (Gpdh, Q9VML0); CDP-diacylglycerol--glycerol-3-phosphate 3-phosphatidyltransferase (PL D, Q9VE36); Phosphatidylglycerophosphatase and protein-tyrosine phosphatase 1 (PTPMT1, Q9VCI6); Probable cardiolipin synthase (CMP-forming) (CLS, Q9VBN4)

Metabolites
CDP-DG(15:0/16:1(9Z)); CDP-DG(18:2(9Z,12Z)/20:0); CL(15:0/16:1(9Z)/18:2(9Z,12Z)/20:0); Coenzyme A; Cytidine monophosphate; Cytidine triphosphate; Dihydroxyacetone phosphate; Glycerol 3-phosphate; Hydrogen Ion; LPA(15:0/0:0); NAD; NADH; PA(15:0/16:1(9Z)); PG(15:0/16:1(9Z)); PGP(15:0/16:1(9Z)); Palmitoleyl-CoA; Pentadecanoyl-CoA; Phosphate; Pyrophosphate; Water

Description
Cardiolipin (CL) is an important component of the inner mitochondrial membrane where it constitutes about 20% of the total lipid composition. It is essential for the optimal function of numerous enzymes that are involved in mitochondrial energy metabolism (Wikipedia). Cardiolipin biosynthesis occurs mainly in the mitochondria, but there also exists an alternative synthesis route for CDP-diacylglycerol that takes place in the endoplasmic reticulum. This second route may supplement this pathway. All membrane-localized enzymes are coloured dark green in the image. First, dihydroxyacetone phosphate (or glycerone phosphate) from glycolysis is used by the cytosolic enzyme glycerol-3-phosphate dehydrogenase [NAD(+)] to synthesize sn-glycerol 3-phosphate. Second, the mitochondrial outer membrane enzyme glycerol-3-phosphate acyltransferase esterifies an acyl-group to the sn-1 position of sn-glycerol 3-phosphate to form 1-acyl-sn-glycerol 3-phosphate (lysophosphatidic acid or LPA). Third, the enzyme 1-acyl-sn-glycerol-3-phosphate acyltransferase converts LPA into phosphatidic acid (PA or 1,2-diacyl-sn-glycerol 3-phosphate) by esterifying an acyl-group to the sn-2 position of the glycerol backbone. PA is then transferred to the inner mitochondrial membrane to continue cardiolipin synthesis. Fourth, magnesium-dependent phosphatidate cytidylyltransferase catalyzes the conversion of PA into CDP-diacylglycerol. Fifth, CDP-diacylglycerol--glycerol-3-phosphate 3-phosphatidyltransferase synthesizes phosphatidylglycerophosphate (PGP). Sixth, phosphatidylglycerophosphatase and protein-tyrosine phosphatase dephosphorylates PGP to form phosphatidylglycerol (PG). Last, cardiolipin synthase catalyzes the synthesis of cardiolipin by transferring a phosphatidyl group from a second CDP-diacylglycerol to PG. It requires a divalent metal cation cofactor.

References
PMID 21676256, PMID 22409430, PMID 21985965, PMID 10731132, PMID 12537568, PMID 12537572